One subsystem of SRR9206367.asm1 (Gibbons-Lab/2021_microbiome_course_data), a genome-scale metabolic model of an organism or community that the file does not name: 3 reactions and 2 genes.
The model file names no subsystems; reactions are grouped by the subsystem or pathway that their identifiers have in BiGG, VMH, KEGG or MetaCyc, so a group may be only a fragment of its pathway.

1. ARNO
   L-Arogenate + NAD+ => CO2 + H+ + NADH + L-Tyrosine  (cytosol)
   Genes: k141_11_51

2. Quinate dehydrogenase  NADP
   NADP+ + Quinate <=> 3-Dehydroquinate + H+ + NADPH  (cytosol)
   Genes: k141_23_40

3. Anthranilate synthase 2, EC 4.1.3.27
   Chorismate + Ammonium => Anthranilate + H2O + H+ + Pyruvate  (cytosol)
   KEGG R00985; MetaNetX MNXR95844

Genes: k141_11_51, k141_23_40

Subsystem: Phenylalanine, tyrosine and tryptophan biosynthesis